Cardiolipin Biosynthesis CL(22:5(4Z,7Z,10Z,13Z,16Z)/22:5(4Z,7Z,10Z,13Z,16Z)/22:6(4Z,7Z,10Z,13Z,16Z,19Z)/14:0) (SMP0340899)

Organism: Mus musculus
Category: Metabolite Pathway / Metabolic

Summary:
Cardiolipin (CL) is an important component of the inner mitochondrial membrane where it constitutes about 20% of the total lipid composition. It is essential for the optimal function of numerous enzymes that are involved in mitochondrial energy metabolism (Wikipedia). Cardiolipin biosynthesis occurs mainly in the mitochondria, but there also exists an alternative synthesis route for CDP-diacylglycerol that takes place in the endoplasmic reticulum. This second route may supplement this pathway. All membrane-localized enzymes are coloured dark green in the image. First, dihydroxyacetone phosphate (or glycerone phosphate) from glycolysis is used by the cytosolic enzyme glycerol-3-phosphate dehydrogenase [NAD(+)] to synthesize sn-glycerol 3-phosphate. Second, the mitochondrial outer membrane enzyme glycerol-3-phosphate acyltransferase esterifies an acyl-group to the sn-1 position of sn-glycerol 3-phosphate to form 1-acyl-sn-glycerol 3-phosphate (lysophosphatidic acid or LPA). Third, the enzyme 1-acyl-sn-glycerol-3-phosphate acyltransferase converts LPA into phosphatidic acid (PA or 1,2-diacyl-sn-glycerol 3-phosphate) by esterifying an acyl-group to the sn-2 position of the glycerol backbone. PA is then transferred to the inner mitochondrial membrane to continue cardiolipin synthesis. Fourth, magnesium-dependent phosphatidate cytidylyltransferase catalyzes the conversion of PA into CDP-diacylglycerol. Fifth, CDP-diacylglycerol--glycerol-3-phosphate 3-phosphatidyltransferase synthesizes phosphatidylglycerophosphate (PGP). Sixth, phosphatidylglycerophosphatase and protein-tyrosine phosphatase dephosphorylates PGP to form phosphatidylglycerol (PG). Last, cardiolipin synthase catalyzes the synthesis of cardiolipin by transferring a phosphatidyl group from a second CDP-diacylglycerol to PG. It requires a divalent metal cation cofactor.

References:
PMID 3027100, PMID 3755721, PMID 3015943, PMID 1721057, PMID 16682971, PMID 16141072